Andres (Talon-Jost/SynCom): sporopollenin precursors biosynthesis
Organism: an organism or community that the file does not name
47 reactions and 5 genes.

1. Butanoate:CoA ligase (AMP-forming), EC 6.2.1.3
   ATP + CoA + Butyrate → PPi + H+ + AMP + Butyryl-CoA  (cytosol)
   Genes: gnl_DSMZ_unitig_0_quiver_consensus_3200476_3202149 or gnl_DSMZ_unitig_0_quiver_consensus_4565180_4563591 or gnl_DSMZ_unitig_0_quiver_consensus_5015478_5013751 or gnl_DSMZ_unitig_0_quiver_consensus_5258049_5256388 or gnl_DSMZ_unitig_0_quiver_consensus_5260070_5258406

2. FACOAL140(ISO), EC 6.2.1.3
   ATP + CoA + fa1 → PPi + AMP + fa1coa  (cytosol)
   Genes: gnl_DSMZ_unitig_0_quiver_consensus_3200476_3202149 or gnl_DSMZ_unitig_0_quiver_consensus_4565180_4563591 or gnl_DSMZ_unitig_0_quiver_consensus_5015478_5013751 or gnl_DSMZ_unitig_0_quiver_consensus_5258049_5256388 or gnl_DSMZ_unitig_0_quiver_consensus_5260070_5258406

3. FACOAL150(anteiso), EC 6.2.1.3
   ATP + CoA + fa4 → PPi + AMP + fa4coa  (cytosol)
   Genes: gnl_DSMZ_unitig_0_quiver_consensus_3200476_3202149 or gnl_DSMZ_unitig_0_quiver_consensus_4565180_4563591 or gnl_DSMZ_unitig_0_quiver_consensus_5015478_5013751 or gnl_DSMZ_unitig_0_quiver_consensus_5258049_5256388 or gnl_DSMZ_unitig_0_quiver_consensus_5260070_5258406

4. FACOAL150(ISO), EC 6.2.1.3
   ATP + CoA + fa3 → PPi + AMP + fa3coa  (cytosol)
   Genes: gnl_DSMZ_unitig_0_quiver_consensus_3200476_3202149 or gnl_DSMZ_unitig_0_quiver_consensus_4565180_4563591 or gnl_DSMZ_unitig_0_quiver_consensus_5015478_5013751 or gnl_DSMZ_unitig_0_quiver_consensus_5258049_5256388 or gnl_DSMZ_unitig_0_quiver_consensus_5260070_5258406

5. FACOAL160(ISO), EC 6.2.1.3
   ATP + CoA + fa6 → PPi + AMP + fa6coa  (cytosol)
   Genes: gnl_DSMZ_unitig_0_quiver_consensus_3200476_3202149 or gnl_DSMZ_unitig_0_quiver_consensus_4565180_4563591 or gnl_DSMZ_unitig_0_quiver_consensus_5015478_5013751 or gnl_DSMZ_unitig_0_quiver_consensus_5258049_5256388 or gnl_DSMZ_unitig_0_quiver_consensus_5260070_5258406

6. FACOAL170(anteiso), EC 6.2.1.3
   ATP + CoA + fa12 → PPi + AMP + fa12coa  (cytosol)
   Genes: gnl_DSMZ_unitig_0_quiver_consensus_3200476_3202149 or gnl_DSMZ_unitig_0_quiver_consensus_4565180_4563591 or gnl_DSMZ_unitig_0_quiver_consensus_5015478_5013751 or gnl_DSMZ_unitig_0_quiver_consensus_5258049_5256388 or gnl_DSMZ_unitig_0_quiver_consensus_5260070_5258406

7. FACOAL170(ISO), EC 6.2.1.3
   ATP + CoA + fa11 → PPi + AMP + fa11coa  (cytosol)
   Genes: gnl_DSMZ_unitig_0_quiver_consensus_3200476_3202149 or gnl_DSMZ_unitig_0_quiver_consensus_4565180_4563591 or gnl_DSMZ_unitig_0_quiver_consensus_5015478_5013751 or gnl_DSMZ_unitig_0_quiver_consensus_5258049_5256388 or gnl_DSMZ_unitig_0_quiver_consensus_5260070_5258406

8. fatty-acid-CoA ligase (decanoate transport via vectoral Co-A coupling), EC 6.2.1.3
   ATP [cytosol] + CoA [cytosol] + H+ [extracellular space] + Decanoate [extracellular space] → PPi [cytosol] + 2 H+ [cytosol] + AMP [cytosol] + Decanoyl-CoA [cytosol]
   Genes: gnl_DSMZ_unitig_0_quiver_consensus_3200476_3202149 or gnl_DSMZ_unitig_0_quiver_consensus_4565180_4563591 or gnl_DSMZ_unitig_0_quiver_consensus_5015478_5013751 or gnl_DSMZ_unitig_0_quiver_consensus_5258049_5256388 or gnl_DSMZ_unitig_0_quiver_consensus_5260070_5258406

9. decanoyl-CoA hydrolase, EC 3.1.2.2
   H2O + Decanoyl-CoA → H+ + CoA + Decanoate  (cytosol)

10. fatty-acid--CoA ligase (decanoate), peroxisomal, EC 6.2.1.3
   ATP + CoA + Decanoate → PPi + H+ + AMP + Decanoyl-CoA  (cytosol)
   Genes: gnl_DSMZ_unitig_0_quiver_consensus_3200476_3202149 or gnl_DSMZ_unitig_0_quiver_consensus_4565180_4563591 or gnl_DSMZ_unitig_0_quiver_consensus_5015478_5013751 or gnl_DSMZ_unitig_0_quiver_consensus_5258049_5256388 or gnl_DSMZ_unitig_0_quiver_consensus_5260070_5258406

11. fatty-acid-CoA ligase (dodecanoate transport via vectoral Co-A coupling), EC 6.2.1.3
   ATP [cytosol] + CoA [cytosol] + H+ [extracellular space] + ddca [extracellular space] → PPi [cytosol] + 2 H+ [cytosol] + AMP [cytosol] + Lauroyl-CoA [cytosol]
   Genes: gnl_DSMZ_unitig_0_quiver_consensus_3200476_3202149 or gnl_DSMZ_unitig_0_quiver_consensus_4565180_4563591 or gnl_DSMZ_unitig_0_quiver_consensus_5015478_5013751 or gnl_DSMZ_unitig_0_quiver_consensus_5258049_5256388 or gnl_DSMZ_unitig_0_quiver_consensus_5260070_5258406

12. lauroyl-CoA hydrolase, EC 3.1.2.2
   H2O + Lauroyl-CoA → H+ + CoA + ddca  (cytosol)

13. acyl-coenzyme A ligase, EC 6.2.1.3
   ATP + CoA + ddca → PPi + H+ + AMP + Lauroyl-CoA  (cytosol)
   Genes: gnl_DSMZ_unitig_0_quiver_consensus_3200476_3202149 or gnl_DSMZ_unitig_0_quiver_consensus_4565180_4563591 or gnl_DSMZ_unitig_0_quiver_consensus_5015478_5013751 or gnl_DSMZ_unitig_0_quiver_consensus_5258049_5256388 or gnl_DSMZ_unitig_0_quiver_consensus_5260070_5258406

14. fatty-acid-CoA ligase (tetradecanoate transport via vectoral Co-A coupling), EC 6.2.1.3
   ATP [cytosol] + CoA [cytosol] + H+ [extracellular space] + Myristic acid [extracellular space] → PPi [cytosol] + 2 H+ [cytosol] + AMP [cytosol] + Myristoyl-CoA [cytosol]
   Genes: gnl_DSMZ_unitig_0_quiver_consensus_3200476_3202149 or gnl_DSMZ_unitig_0_quiver_consensus_4565180_4563591 or gnl_DSMZ_unitig_0_quiver_consensus_5015478_5013751 or gnl_DSMZ_unitig_0_quiver_consensus_5258049_5256388 or gnl_DSMZ_unitig_0_quiver_consensus_5260070_5258406

15. myristoyl-CoA hydrolase, EC 3.1.2.2
   H2O + Myristoyl-CoA → H+ + CoA + Myristic acid  (cytosol)

16. acyl-coenzyme A ligase, EC 6.2.1.3
   ATP + CoA + Myristic acid → PPi + H+ + AMP + Myristoyl-CoA  (cytosol)
   Genes: gnl_DSMZ_unitig_0_quiver_consensus_3200476_3202149 or gnl_DSMZ_unitig_0_quiver_consensus_4565180_4563591 or gnl_DSMZ_unitig_0_quiver_consensus_5015478_5013751 or gnl_DSMZ_unitig_0_quiver_consensus_5258049_5256388 or gnl_DSMZ_unitig_0_quiver_consensus_5260070_5258406

17. fatty-acid-CoA ligase (tetradecenoate transport via vectoral Co-A coupling), EC 6.2.1.3
   ATP [cytosol] + CoA [cytosol] + H+ [extracellular space] + tetradecenoate [extracellular space] → PPi [cytosol] + H+ [cytosol] + AMP [cytosol] + Tetradecenoyl-CoA [cytosol]
   Genes: gnl_DSMZ_unitig_0_quiver_consensus_3200476_3202149 or gnl_DSMZ_unitig_0_quiver_consensus_4565180_4563591 or gnl_DSMZ_unitig_0_quiver_consensus_5015478_5013751 or gnl_DSMZ_unitig_0_quiver_consensus_5258049_5256388 or gnl_DSMZ_unitig_0_quiver_consensus_5260070_5258406

18. fatty-acid-CoA ligase (hexadecanoate transport via vectoral Co-A coupling), EC 6.2.1.3
   ATP [cytosol] + CoA [cytosol] + H+ [extracellular space] + Palmitate [extracellular space] → PPi [cytosol] + 2 H+ [cytosol] + AMP [cytosol] + Palmitoyl-CoA [cytosol]
   Genes: gnl_DSMZ_unitig_0_quiver_consensus_3200476_3202149 or gnl_DSMZ_unitig_0_quiver_consensus_4565180_4563591 or gnl_DSMZ_unitig_0_quiver_consensus_5015478_5013751 or gnl_DSMZ_unitig_0_quiver_consensus_5258049_5256388 or gnl_DSMZ_unitig_0_quiver_consensus_5260070_5258406

19. Palmitoyl-CoA hydrolase, EC 3.1.2.2
   H2O + Palmitoyl-CoA → H+ + CoA + Palmitate  (cytosol)

20. Palmitate:CoA ligase (AMP-forming), EC 6.2.1.3
   ATP + CoA + Palmitate → PPi + H+ + AMP + Palmitoyl-CoA  (cytosol)
   Genes: gnl_DSMZ_unitig_0_quiver_consensus_3200476_3202149 or gnl_DSMZ_unitig_0_quiver_consensus_4565180_4563591 or gnl_DSMZ_unitig_0_quiver_consensus_5015478_5013751 or gnl_DSMZ_unitig_0_quiver_consensus_5258049_5256388 or gnl_DSMZ_unitig_0_quiver_consensus_5260070_5258406

21. fatty-acid-CoA ligase (hexadecenoate transport via vectoral Co-A coupling), EC 6.2.1.3
   ATP [cytosol] + CoA [cytosol] + H+ [extracellular space] + hexadecenoate [extracellular space] → PPi [cytosol] + H+ [cytosol] + AMP [cytosol] + Hexadecenoyl-CoA [cytosol]
   Genes: gnl_DSMZ_unitig_0_quiver_consensus_3200476_3202149 or gnl_DSMZ_unitig_0_quiver_consensus_4565180_4563591 or gnl_DSMZ_unitig_0_quiver_consensus_5015478_5013751 or gnl_DSMZ_unitig_0_quiver_consensus_5258049_5256388 or gnl_DSMZ_unitig_0_quiver_consensus_5260070_5258406

22. fatty-acid-CoA ligase (octadecanoate transport via vectoral Co-A coupling), EC 6.2.1.3
   ATP [cytosol] + CoA [cytosol] + H+ [extracellular space] + ocdca [extracellular space] → PPi [cytosol] + 2 H+ [cytosol] + AMP [cytosol] + strcoa [cytosol]
   Genes: gnl_DSMZ_unitig_0_quiver_consensus_3200476_3202149 or gnl_DSMZ_unitig_0_quiver_consensus_4565180_4563591 or gnl_DSMZ_unitig_0_quiver_consensus_5015478_5013751 or gnl_DSMZ_unitig_0_quiver_consensus_5258049_5256388 or gnl_DSMZ_unitig_0_quiver_consensus_5260070_5258406

23. Stearoyl-CoA hydrolase, EC 3.1.2.2
   H2O + strcoa → H+ + CoA + ocdca  (cytosol)

24. acyl-coenzyme A ligase, EC 6.2.1.3
   ATP + CoA + ocdca → PPi + H+ + AMP + strcoa  (cytosol)
   Genes: gnl_DSMZ_unitig_0_quiver_consensus_3200476_3202149 or gnl_DSMZ_unitig_0_quiver_consensus_4565180_4563591 or gnl_DSMZ_unitig_0_quiver_consensus_5015478_5013751 or gnl_DSMZ_unitig_0_quiver_consensus_5258049_5256388 or gnl_DSMZ_unitig_0_quiver_consensus_5260070_5258406

25. fatty-acid-CoA ligase (octadecenoate transport via vectoral Co-A coupling), EC 6.2.1.3
   ATP [cytosol] + CoA [cytosol] + H+ [extracellular space] + octadecenoate [extracellular space] → PPi [cytosol] + H+ [cytosol] + AMP [cytosol] + Octadecenoyl-CoA [cytosol]
   Genes: gnl_DSMZ_unitig_0_quiver_consensus_3200476_3202149 or gnl_DSMZ_unitig_0_quiver_consensus_4565180_4563591 or gnl_DSMZ_unitig_0_quiver_consensus_5015478_5013751 or gnl_DSMZ_unitig_0_quiver_consensus_5258049_5256388 or gnl_DSMZ_unitig_0_quiver_consensus_5260070_5258406

26. fatty-acid-CoA ligase (hexanoate transport via vectoral Co-A coupling), EC 6.2.1.3
   ATP [cytosol] + CoA [cytosol] + H+ [extracellular space] + Hexanoate [extracellular space] → PPi [cytosol] + 2 H+ [cytosol] + AMP [cytosol] + Hexanoyl-CoA [cytosol]
   Genes: gnl_DSMZ_unitig_0_quiver_consensus_3200476_3202149 or gnl_DSMZ_unitig_0_quiver_consensus_4565180_4563591 or gnl_DSMZ_unitig_0_quiver_consensus_5015478_5013751 or gnl_DSMZ_unitig_0_quiver_consensus_5258049_5256388 or gnl_DSMZ_unitig_0_quiver_consensus_5260070_5258406

27. fatty-acid-CoA ligase (octanoate transport via vectoral Co-A coupling), EC 6.2.1.3
   ATP [cytosol] + CoA [cytosol] + H+ [extracellular space] + octanoate [extracellular space] → PPi [cytosol] + 2 H+ [cytosol] + AMP [cytosol] + Octanoyl-CoA [cytosol]
   Genes: gnl_DSMZ_unitig_0_quiver_consensus_3200476_3202149 or gnl_DSMZ_unitig_0_quiver_consensus_4565180_4563591 or gnl_DSMZ_unitig_0_quiver_consensus_5015478_5013751 or gnl_DSMZ_unitig_0_quiver_consensus_5258049_5256388 or gnl_DSMZ_unitig_0_quiver_consensus_5260070_5258406

28. octanoyl-CoA ligase, EC 6.2.1.3
   ATP + CoA + octanoate → PPi + H+ + AMP + Octanoyl-CoA  (cytosol)
   Genes: gnl_DSMZ_unitig_0_quiver_consensus_3200476_3202149 or gnl_DSMZ_unitig_0_quiver_consensus_4565180_4563591 or gnl_DSMZ_unitig_0_quiver_consensus_5015478_5013751 or gnl_DSMZ_unitig_0_quiver_consensus_5258049_5256388 or gnl_DSMZ_unitig_0_quiver_consensus_5260070_5258406

29. fatty-acid--CoA ligase (octadecynoate), EC 6.2.1.3
   ATP + CoA + octadecynoate → PPi + AMP + Octadecynoyl-CoA  (cytosol)
   Genes: gnl_DSMZ_unitig_0_quiver_consensus_3200476_3202149 or gnl_DSMZ_unitig_0_quiver_consensus_4565180_4563591 or gnl_DSMZ_unitig_0_quiver_consensus_5015478_5013751 or gnl_DSMZ_unitig_0_quiver_consensus_5258049_5256388 or gnl_DSMZ_unitig_0_quiver_consensus_5260070_5258406

30. fatty-acid--CoA ligase (Iso-C16:1), EC 6.2.1.3
   ATP + CoA + Fatty acid (Iso-C16:1) ⇌ PPi + H+ + AMP + Iso-C16:1 CoA  (cytosol)
   Genes: gnl_DSMZ_unitig_0_quiver_consensus_3200476_3202149 or gnl_DSMZ_unitig_0_quiver_consensus_4565180_4563591 or gnl_DSMZ_unitig_0_quiver_consensus_5015478_5013751 or gnl_DSMZ_unitig_0_quiver_consensus_5258049_5256388 or gnl_DSMZ_unitig_0_quiver_consensus_5260070_5258406

31. fatty-acid--CoA ligase (anteiso-C17:1), EC 6.2.1.3
   ATP + CoA + Fatty acid (Anteiso-C17:1) ⇌ PPi + H+ + AMP + Anteiso-C17:1 CoA  (cytosol)
   Genes: gnl_DSMZ_unitig_0_quiver_consensus_3200476_3202149 or gnl_DSMZ_unitig_0_quiver_consensus_4565180_4563591 or gnl_DSMZ_unitig_0_quiver_consensus_5015478_5013751 or gnl_DSMZ_unitig_0_quiver_consensus_5258049_5256388 or gnl_DSMZ_unitig_0_quiver_consensus_5260070_5258406

32. fatty-acid--CoA ligase (Iso-C17:1), EC 6.2.1.3
   ATP + CoA + Fatty acid (Iso-C17:1) ⇌ PPi + H+ + AMP + Iso-C17:1 CoA  (cytosol)
   Genes: gnl_DSMZ_unitig_0_quiver_consensus_3200476_3202149 or gnl_DSMZ_unitig_0_quiver_consensus_4565180_4563591 or gnl_DSMZ_unitig_0_quiver_consensus_5015478_5013751 or gnl_DSMZ_unitig_0_quiver_consensus_5258049_5256388 or gnl_DSMZ_unitig_0_quiver_consensus_5260070_5258406

33. fatty-acid--CoA ligase (Iso-C14:0), EC 6.2.1.3
   ATP + CoA + fa1 → PPi + AMP + Iso-C14:0 CoA  (cytosol)
   Genes: gnl_DSMZ_unitig_0_quiver_consensus_3200476_3202149 or gnl_DSMZ_unitig_0_quiver_consensus_4565180_4563591 or gnl_DSMZ_unitig_0_quiver_consensus_5015478_5013751 or gnl_DSMZ_unitig_0_quiver_consensus_5258049_5256388 or gnl_DSMZ_unitig_0_quiver_consensus_5260070_5258406

34. fatty-acid--CoA ligase (anteiso-C15:0), EC 6.2.1.3
   ATP + CoA + fa4 → PPi + AMP + Anteiso-C15:0 CoA  (cytosol)
   Genes: gnl_DSMZ_unitig_0_quiver_consensus_3200476_3202149 or gnl_DSMZ_unitig_0_quiver_consensus_4565180_4563591 or gnl_DSMZ_unitig_0_quiver_consensus_5015478_5013751 or gnl_DSMZ_unitig_0_quiver_consensus_5258049_5256388 or gnl_DSMZ_unitig_0_quiver_consensus_5260070_5258406

35. fatty-acid--CoA ligase (Iso-C15:0), EC 6.2.1.3
   ATP + CoA + fa3 → PPi + AMP + Iso-C15:0 CoA  (cytosol)
   Genes: gnl_DSMZ_unitig_0_quiver_consensus_3200476_3202149 or gnl_DSMZ_unitig_0_quiver_consensus_4565180_4563591 or gnl_DSMZ_unitig_0_quiver_consensus_5015478_5013751 or gnl_DSMZ_unitig_0_quiver_consensus_5258049_5256388 or gnl_DSMZ_unitig_0_quiver_consensus_5260070_5258406

36. fatty-acid--CoA ligase (Iso-C16:0), EC 6.2.1.3
   ATP + CoA + fa6 → PPi + AMP + Iso-C16:0 CoA  (cytosol)
   Genes: gnl_DSMZ_unitig_0_quiver_consensus_3200476_3202149 or gnl_DSMZ_unitig_0_quiver_consensus_4565180_4563591 or gnl_DSMZ_unitig_0_quiver_consensus_5015478_5013751 or gnl_DSMZ_unitig_0_quiver_consensus_5258049_5256388 or gnl_DSMZ_unitig_0_quiver_consensus_5260070_5258406

37. fatty-acid--CoA ligase (Iso-C17:0), EC 6.2.1.3
   ATP + CoA + fa11 → PPi + AMP + Iso-C17:0 CoA  (cytosol)
   Genes: gnl_DSMZ_unitig_0_quiver_consensus_3200476_3202149 or gnl_DSMZ_unitig_0_quiver_consensus_4565180_4563591 or gnl_DSMZ_unitig_0_quiver_consensus_5015478_5013751 or gnl_DSMZ_unitig_0_quiver_consensus_5258049_5256388 or gnl_DSMZ_unitig_0_quiver_consensus_5260070_5258406

38. Icosanoyl-CoA hydrolase, EC 3.1.2.2
   H2O + Icosanoyl-CoA → 2 H+ + CoA + Arachidic acid  (cytosol)

39. Oleoyl-CoA hydrolase, EC 3.1.2.2
   H2O + Oleoyl-CoA → H+ + CoA + Oleate  (cytosol)

40. acyl coa transferase (c18:1(c9)), EC 6.2.1.3
   ATP + CoA + Oleate → PPi + H+ + AMP + cis-octadec-9-enoyl-coa  (cytosol)
   Genes: gnl_DSMZ_unitig_0_quiver_consensus_3200476_3202149 or gnl_DSMZ_unitig_0_quiver_consensus_4565180_4563591 or gnl_DSMZ_unitig_0_quiver_consensus_5015478_5013751 or gnl_DSMZ_unitig_0_quiver_consensus_5258049_5256388 or gnl_DSMZ_unitig_0_quiver_consensus_5260070_5258406

41. Linoleoyl-CoA hydrolase, EC 3.1.2.2
   H2O + Linoleoyl-CoA → 2 H+ + CoA + Linoleate  (cytosol)

42. rxn11713, EC 3.1.2.2
   H2O + alpha-Linolenoyl-CoA → 2 H+ + CoA + Linolenate  (cytosol)

43. rxn11714, EC 3.1.2.2
   H2O + (5Z,8Z,11Z,14Z,17Z)-Icosapentaenoyl-CoA → 2 H+ + CoA + Eicosapentaenoic acid  (cytosol)

44. rxn11715, EC 3.1.2.2
   H2O + (4Z,7Z,10Z,13Z,16Z,19Z)-Docosahexaenoyl-CoA → 2 H+ + CoA + Docosahexaenoic acid  (cytosol)

45. rxn11716, EC 3.1.2.2
   H2O + gamma-Linolenoyl-CoA → 2 H+ + CoA + Gamolenic acid  (cytosol)

46. rxn11717, EC 3.1.2.2
   H2O + 8,11,14-Icosatrienoyl-CoA → 2 H+ + CoA + 8,11,14-Icosatrienoate  (cytosol)

47. rxn11718, EC 3.1.2.2
   H2O + Arachidonyl-CoA → 2 H+ + CoA + Arachidonate  (cytosol)